One subsystem of Tepidimicrobiaceae_MAG_11_testmultiplegenomes (TheMEMOLab/SalmonMicrobialGenomeAtlas_SMGA), a genome-scale metabolic model of an organism or community that the file does not name: 11 reactions and 14 genes.

1. Adenosylhomocysteinase
   S-Adenosyl-L-homocysteine + Water <=> Adenosine + L-homocysteine  (cytosol)

2. 5-MethyltetrahydrofolateL-homocysteine S-methyltransferase
   5-Methyltetrahydrofolate + L-homocysteine <=> proton + L-methionine + 5,6,7,8-Tetrahydrofolate  (cytosol)
   Genes: (Tepidimicrobiaceae_MAG_11__testmultiplegenomes.RAST.CDS.141 or Tepidimicrobiaceae_MAG_11__testmultiplegenomes.RAST.CDS.6) or Tepidimicrobiaceae_MAG_11__testmultiplegenomes.RAST.CDS.7

3. Methionine Adenosyltransferase, EC 2.5.1.6
   ATP + Water + L-methionine => S-Adenosyl-L-methionine + hydrogenphosphate + Diphosphate  (cytosol)
   Genes: Tepidimicrobiaceae_MAG_11__testmultiplegenomes.RAST.CDS.1582

4. L-methionine-S-oxide reductase, reversible
   L-Methionine Sulfoxide + Reduced thioredoxin <=> Water + L-methionine + Oxidized thioredoxin  (cytosol)
   Genes: Tepidimicrobiaceae_MAG_11__testmultiplegenomes.RAST.CDS.1731

5. cysteine synthase (Thiosulfate)
   O-Acetyl-L-serine + Reduced thioredoxin + thiosulfate(2-) <=> Acetate + L-cysteine + proton + Sulfite + Oxidized thioredoxin  (cytosol)
   Genes: Tepidimicrobiaceae_MAG_11__testmultiplegenomes.RAST.CDS.1453

6. Cysteine Transaminase, EC 2.6.1.1, 2.6.1.3
   2-Oxoglutarate + L-cysteine <=> L-glutamate + 3-mercaptopyruvate  (cytosol)
   Genes: Tepidimicrobiaceae_MAG_11__testmultiplegenomes.RAST.CDS.538 or Tepidimicrobiaceae_MAG_11__testmultiplegenomes.RAST.CDS.2041 or Tepidimicrobiaceae_MAG_11__testmultiplegenomes.RAST.CDS.822

7. cystathionine b-lyase, EC 4.4.1.8
   L-cystathionine + Water => L-homocysteine + Ammonium + Pyruvate  (cytosol)
   Genes: Tepidimicrobiaceae_MAG_11__testmultiplegenomes.RAST.CDS.1457

8. RE3009C
   Phosphoadenosine phosphosulfate + Reduced thioredoxin => 2 proton + adenosine 3,5-bismonophosphate(4-) + Sulfite + Oxidized thioredoxin  (cytosol)
   Genes: Tepidimicrobiaceae_MAG_11__testmultiplegenomes.RAST.CDS.1313

9. Serine acetyltransferase (EC 2.3.1.30)
   Acetyl-CoA + L-serine => O-Acetyl-L-serine + Coenzyme A  (cytosol)
   Genes: Tepidimicrobiaceae_MAG_11__testmultiplegenomes.RAST.CDS.1452

10. cysteine synthase, EC 2.5.1.47, 2.5.1.65
   O-Acetyl-L-serine + Hydrogen sulfide => Acetate + L-cysteine + proton  (cytosol)
   Genes: Tepidimicrobiaceae_MAG_11__testmultiplegenomes.RAST.CDS.1453

11. L-Serine Ammonia-Lyase Ec:4.3.1.17
   L-serine => Ammonium + Pyruvate  (cytosol)
   Genes: Tepidimicrobiaceae_MAG_11__testmultiplegenomes.RAST.CDS.1304 and Tepidimicrobiaceae_MAG_11__testmultiplegenomes.RAST.CDS.313

Genes: Tepidimicrobiaceae_MAG_11__testmultiplegenomes.RAST.CDS.1453, Tepidimicrobiaceae_MAG_11__testmultiplegenomes.RAST.CDS.538, Tepidimicrobiaceae_MAG_11__testmultiplegenomes.RAST.CDS.2041, Tepidimicrobiaceae_MAG_11__testmultiplegenomes.RAST.CDS.822, Tepidimicrobiaceae_MAG_11__testmultiplegenomes.RAST.CDS.1457, Tepidimicrobiaceae_MAG_11__testmultiplegenomes.RAST.CDS.1582, Tepidimicrobiaceae_MAG_11__testmultiplegenomes.RAST.CDS.1731, Tepidimicrobiaceae_MAG_11__testmultiplegenomes.RAST.CDS.141, Tepidimicrobiaceae_MAG_11__testmultiplegenomes.RAST.CDS.6, Tepidimicrobiaceae_MAG_11__testmultiplegenomes.RAST.CDS.7, Tepidimicrobiaceae_MAG_11__testmultiplegenomes.RAST.CDS.1313, Tepidimicrobiaceae_MAG_11__testmultiplegenomes.RAST.CDS.1452, Tepidimicrobiaceae_MAG_11__testmultiplegenomes.RAST.CDS.1304, Tepidimicrobiaceae_MAG_11__testmultiplegenomes.RAST.CDS.313

Subsystem: Methionine and cysteine metabolism